Biosynthesis of secondary metabolites - Nicotiana attenuata (coyote tobacco) (part 4 of 6)
KEGG pathway nau01110
Organism: Nicotiana attenuata (coyote tobacco) (Eukaryotes > Plants > Eudicots > Nightshade family)
Projected from a reference pathway through KEGG orthologs, so not all of it need apply to this organism.

Further reactions:
- Pyruvate <=> Phosphoenolpyruvate. ATP + Pyruvate <=> ADP + Phosphoenolpyruvate (R00200, EC 2.7.1.40). Catalysed by pyruvate kinase: 109207982, 109208100, 109216013, 109219113, 109229418, 109229529, 109229714, 109237151, 109239795, 109242490, 109243545, 109244436.
- Pyruvate <=> Acetyl-CoA. Pyruvate + CoA + NAD+ <=> Acetyl-CoA + CO2 + NADH + H+ (R00209, EC 1.2.1.104). Catalysed by pyruvate dehydrogenase E1 component subunit alpha: 109207587, 109208645, 109208647, 109228543, 109244821; pyruvate dehydrogenase E1 component subunit beta: 109216613, 109226902, 109231407, 109242333, 109243559; dihydrolipoyl dehydrogenase: 109222903, 109225144, 109225151, 109233010, 109235719; pyruvate dehydrogenase E2 component (dihydrolipoyllysine-residue acetyltransferase): 109226564, 109226919, 109232062, 109234602, 109242387, 109243578.
- Phenylacetothiohydroximate <=> Benzyl-desulfoglucosinolate. UDP-glucose + Phenylacetothiohydroximate <=> UDP + Desulfoglucotropeolin (R03213, EC 2.4.1.195). Catalysed by N-hydroxythioamide S-beta-glucosyltransferase: 109209750.
- Caffeate <=> Caffeoyl-CoA. ATP + Caffeate + CoA <=> AMP + Diphosphate + Caffeoyl-CoA (R01943, EC 6.2.1.12). Catalysed by 4-coumarate--CoA ligase: 109208317, 109212257, 109214977, 109217669, 109218815, 109223896, 109224352, 109227440, 109235730, 109242104, 109242233.
- Caffeate <=> Ferulate. S-Adenosyl-L-methionine + Caffeate <=> S-Adenosyl-L-homocysteine + Ferulate (R03366, EC 2.1.1.68). Catalysed by caffeic acid 3-O-methyltransferase / acetylserotonin O-methyltransferase / flavone 3'-O-methyltransferase: 109207707, 109213341, 109214785, 109216530, 109225432, 109238560.
- Ferulate <=> Feruloyl-CoA. ATP + Ferulate + CoA <=> AMP + Diphosphate + Feruloyl-CoA (R02194, EC 6.2.1.12). Catalysed by 4-coumarate--CoA ligase: 109208317, 109212257, 109214977, 109217669, 109218815, 109223896, 109224352, 109227440, 109235730, 109242104, 109242233.
- 4-Hydroxy-3-methoxy-benzaldehyde <=> Vanillylamine. 4-Hydroxy-3-methoxy-benzaldehyde + L-Alanine <=> Vanillylamine + Pyruvate (R12622, EC 2.6.1.119). Catalysed by vanillin aminotransferase: 109222880.
- (6E)-8-Methylnon-6-enoyl-CoA + Vanillylamine <=> Capsaicin. (6E)-8-Methylnon-6-enoyl-CoA + Vanillylamine <=> Capsaicin + CoA (R12626, EC 2.3.2.35). Catalysed by capsaicin synthase: 109210740.
- 5-Hydroxyferuloyl-CoA <=> 5-Hydroxyconiferaldehyde. 5-Hydroxyferuloyl-CoA + NADPH + H+ <=> 5-Hydroxyconiferaldehyde + CoA + NADP+ (R06569, EC 1.2.1.44). Catalysed by cinnamoyl-CoA reductase: 109218000, 109223865.
- 5-Hydroxyconiferaldehyde <=> 5-Hydroxyconiferyl alcohol. 5-Hydroxyconiferaldehyde + NADPH + H+ <=> 5-Hydroxyconiferyl alcohol + NADP+ (R06570, EC 1.1.1.195). Catalysed by cinnamyl-alcohol dehydrogenase: 109211156, 109215557, 109224003, 109225675, 109227369, 109237618; cinnamyl-alcohol dehydrogenase: 109208965, 109216172, 109239417.
- 5-Hydroxyconiferyl alcohol <=> Sinapyl alcohol. 5-Hydroxyconiferyl alcohol + S-Adenosyl-L-methionine <=> Sinapyl alcohol + S-Adenosyl-L-homocysteine (R06577, EC 2.1.1.68). Catalysed by caffeic acid 3-O-methyltransferase / acetylserotonin O-methyltransferase / flavone 3'-O-methyltransferase: 109207707, 109213341, 109214785, 109216530, 109225432, 109238560.
- Sinapyl alcohol <=> Syringyl lignin (R03919, EC 1.11.1.7). Catalysed by peroxidase: 109205125, 109205281, 109205469, 109205963, 109206445, 109206987, 109208039, 109208228, 109208307, 109208508, 109209821, 109209832, 109209833, 109209835, 109209837, 109209838, 109210461, 109210470, 109211677, 109212375, 109212392, 109213302, 109213731, 109213843, 109213933, 109214329, 109214729, 109215164, 109215166, 109215884, 109216029, 109216609, 109217331, 109217340, 109219075, 109219730, 109220012, 109220071, 109220699, 109220910, 109220932, 109221828, 109221969, 109222274, 109222867, 109222909, 109223055, 109223320, 109223321, 109224503, 109224671, 109224834, 109225801, 109225812, 109225813, 109225818, 109226033, 109226832, 109227564, 109228178, 109228834, 109228907, 109229091, 109229322, 109230534, 109230585, 109232993, 109233410, 109233928, 109234612, 109235008, 109235023, 109235038, 109235055, 109236221, 109236584, 109237172, 109237653, 109238422, 109238731, 109239099, 109239219, 109239443, 109240101, 109240170, 109240462, 109240832, 109240833, 109241163, 109241644, 109241688, 109241690, 109241790, 109241900, 109241907, 109242144, 109243004, 109243122, 109243889, 109243913, 109243963, 109243964, 109244050, 109244298, 109244548, 109244549; peroxiredoxin 6: 109209348, 109219378, 109220181.
- 5-Hydroxyferuloyl-CoA <=> Sinapoyl-CoA. 5-Hydroxyferuloyl-CoA + S-Adenosyl-L-methionine <=> Sinapoyl-CoA + S-Adenosyl-L-homocysteine (R06578, EC 2.1.1.104). Catalysed by caffeoyl-CoA O-methyltransferase: 109213146, 109215873, 109230380, 109230873, 109232738, 109236417, 109244656.
- Feruloyl-CoA <=> 6-Hydroxyferuloyl-CoA. Feruloyl-CoA + 2-Oxoglutarate + Oxygen <=> 6-Hydroxyferuloyl-CoA + Succinate + CO2 (R11549, EC 1.14.11.61). Catalysed by feruloyl-CoA 6-hydroxylase: 109226105, 109228288, 109232742, 109232743, 109235784, 109239160, 109239161.
- Scopoletin <=> Scopolin. UDP-glucose + Scopoletin <=> UDP + Scopolin (R03594, EC 2.4.1.128). Catalysed by scopoletin glucosyltransferase: 109214311, 109220373.
- Scopoletin <=> Fraxetin. Scopoletin + 2-Oxoglutarate + Oxygen <=> Fraxetin + Succinate + CO2 (R12222, EC 1.14.11.60). Catalysed by scopoletin 8-hydroxylase: 109238378.
- Fraxetin <=> Sideretin. Fraxetin + [Reduced NADPH---hemoprotein reductase] + Oxygen <=> Sideretin + [Oxidized NADPH---hemoprotein reductase] + H2O (R12223, EC 1.14.14.164). Catalysed by fraxetin 5-hydroxylase: 109215771.
- Ferulate <=> 5-Hydroxyferulic acid. Ferulate + NADPH + H+ + Oxygen <=> 5-Hydroxyferulic acid + NADP+ + H2O (R07440, EC 1.14.13.-). Catalysed by ferulate-5-hydroxylase: 109217622, 109219407.
- 5-Hydroxyferulic acid <=> Sinapate. S-Adenosyl-L-methionine + 5-Hydroxyferulic acid <=> S-Adenosyl-L-homocysteine + Sinapate (R02379, EC 2.1.1.68). Catalysed by caffeic acid 3-O-methyltransferase / acetylserotonin O-methyltransferase / flavone 3'-O-methyltransferase: 109207707, 109213341, 109214785, 109216530, 109225432, 109238560.
- Sinapate <=> Sinapoyl-CoA. ATP + Sinapate + CoA <=> AMP + Diphosphate + Sinapoyl-CoA (R02221, EC 6.2.1.12). Catalysed by 4-coumarate--CoA ligase: 109208317, 109212257, 109214977, 109217669, 109218815, 109223896, 109224352, 109227440, 109235730, 109242104, 109242233.
- 5-Hydroxyferulic acid <=> 5-Hydroxyferuloyl-CoA. 5-Hydroxyferulic acid + CoA + ATP <=> 5-Hydroxyferuloyl-CoA + AMP + Diphosphate (R06583, EC 6.2.1.12). Catalysed by 4-coumarate--CoA ligase: 109208317, 109212257, 109214977, 109217669, 109218815, 109223896, 109224352, 109227440, 109235730, 109242104, 109242233.
- L-Tyrosine <=> 3,4-Dihydroxy-L-phenylalanine. Oxygen + 2 L-Tyrosine <=> 2 3,4-Dihydroxy-L-phenylalanine (R00031, EC 1.10.3.1). Catalysed by polyphenol oxidase: 109207271, 109207272, 109207988, 109213160, 109222437, 109231018.
- 3,4-Dihydroxy-L-phenylalanine <=> Dopamine. 3,4-Dihydroxy-L-phenylalanine <=> Dopamine + CO2 (R02080, EC 4.1.1.28). Catalysed by aromatic-L-amino-acid/L-tryptophan decarboxylase: 109207292, 109241436.
- Dopamine <=> 3,4-Dihydroxyphenylacetaldehyde. Dopamine + H2O + Oxygen <=> 3,4-Dihydroxyphenylacetaldehyde + Ammonia + Hydrogen peroxide (R04300, EC 1.4.3.21). Catalysed by primary-amine oxidase: 109209051, 109215305, 109222198, 109234075, 109235307, 109235577, 109243253.
- L-Tyrosine <=> 3-(4-Hydroxyphenyl)pyruvate. L-Tyrosine + 2-Oxoglutarate <=> 3-(4-Hydroxyphenyl)pyruvate + L-Glutamate (R00734, EC 2.6.1.1, 2.6.1.5, 2.6.1.9). Catalysed by aspartate aminotransferase, chloroplastic: 109214188; tyrosine aminotransferase: 109221888, 109223541, 109227275, 109227276, 109230869, 109239085, 109240631; histidinol-phosphate aminotransferase: 109219117, 109243340; aspartate aminotransferase, cytoplasmic: 109234188, 109241053; aspartate aminotransferase, mitochondrial: 109225049, 109233753; bifunctional aspartate aminotransferase and glutamate/aspartate-prephenate aminotransferase: 109237300.
- L-Tyrosine <=> Tyramine. L-Tyrosine <=> Tyramine + CO2 (R00736, EC 4.1.1.28). Catalysed by aromatic-L-amino-acid/L-tryptophan decarboxylase: 109207292, 109241436.
- Caffeic aldehyde <=> Caffeoyl-CoA. Caffeic aldehyde + CoA + NADP+ <=> Caffeoyl-CoA + NADPH + H+ (R01941, EC 1.2.1.44). Catalysed by cinnamoyl-CoA reductase: 109218000, 109223865.
- Caffeic aldehyde <=> Caffeyl alcohol. Caffeic aldehyde + NADPH + H+ <=> Caffeyl alcohol + NADP+ (R06571, EC 1.1.1.195). Catalysed by cinnamyl-alcohol dehydrogenase: 109211156, 109215557, 109224003, 109225675, 109227369, 109237618.
- Caffeyl alcohol <=> Coniferyl alcohol. Caffeyl alcohol + S-Adenosyl-L-methionine <=> Coniferyl alcohol + S-Adenosyl-L-homocysteine (R06575, EC 2.1.1.68). Catalysed by caffeic acid 3-O-methyltransferase / acetylserotonin O-methyltransferase / flavone 3'-O-methyltransferase: 109207707, 109213341, 109214785, 109216530, 109225432, 109238560.
- Coniferyl alcohol <=> Coniferin. UDP-glucose + Coniferyl alcohol <=> UDP + Coniferin (R02594, EC 2.4.1.111). Catalysed by coniferyl-alcohol glucosyltransferase: 109208312, 109211135, 109215282, 109220308.
- Coniferyl alcohol <=> Guaiacyl lignin (R02596, EC 1.11.1.7). Catalysed by peroxidase: 109205125, 109205281, 109205469, 109205963, 109206445, 109206987, 109208039, 109208228, 109208307, 109208508, 109209821, 109209832, 109209833, 109209835, 109209837, 109209838, 109210461, 109210470, 109211677, 109212375, 109212392, 109213302, 109213731, 109213843, 109213933, 109214329, 109214729, 109215164, 109215166, 109215884, 109216029, 109216609, 109217331, 109217340, 109219075, 109219730, 109220012, 109220071, 109220699, 109220910, 109220932, 109221828, 109221969, 109222274, 109222867, 109222909, 109223055, 109223320, 109223321, 109224503, 109224671, 109224834, 109225801, 109225812, 109225813, 109225818, 109226033, 109226832, 109227564, 109228178, 109228834, 109228907, 109229091, 109229322, 109230534, 109230585, 109232993, 109233410, 109233928, 109234612, 109235008, 109235023, 109235038, 109235055, 109236221, 109236584, 109237172, 109237653, 109238422, 109238731, 109239099, 109239219, 109239443, 109240101, 109240170, 109240462, 109240832, 109240833, 109241163, 109241644, 109241688, 109241690, 109241790, 109241900, 109241907, 109242144, 109243004, 109243122, 109243889, 109243913, 109243963, 109243964, 109244050, 109244298, 109244548, 109244549; peroxiredoxin 6: 109209348, 109219378, 109220181.
- Coniferyl alcohol <=> 5-Hydroxyconiferyl alcohol. Coniferyl alcohol + NADPH + H+ + Oxygen <=> 5-Hydroxyconiferyl alcohol + NADP+ + H2O (R06573, EC 1.14.13.-). Catalysed by ferulate-5-hydroxylase: 109217622, 109219407.
- Caffeic aldehyde <=> Coniferyl aldehyde. Caffeic aldehyde + S-Adenosyl-L-methionine <=> Coniferyl aldehyde + S-Adenosyl-L-homocysteine (R06574, EC 2.1.1.68). Catalysed by caffeic acid 3-O-methyltransferase / acetylserotonin O-methyltransferase / flavone 3'-O-methyltransferase: 109207707, 109213341, 109214785, 109216530, 109225432, 109238560.
- Coniferyl aldehyde <=> Ferulate. Coniferyl aldehyde + H2O + NAD+ <=> Ferulate + NADH + H+ (R05700, EC 1.2.1.68). Catalysed by coniferyl-aldehyde dehydrogenase: 109226531.
- Coniferyl aldehyde <=> Ferulate. Coniferyl aldehyde + H2O + NADP+ <=> Ferulate + NADPH + H+ (R05701, EC 1.2.1.68). Catalysed by coniferyl-aldehyde dehydrogenase: 109226531.
- 4-Coumaryl alcohol <=> 4-Hydroxycinnamyl alcohol 4-D-glucoside. UDP-glucose + 4-Coumaryl alcohol <=> UDP + 4-Hydroxycinnamyl alcohol 4-D-glucoside (R04005, EC 2.4.1.111). Catalysed by coniferyl-alcohol glucosyltransferase: 109208312, 109211135, 109215282, 109220308.
- 4-Coumaryl alcohol <=> p-Hydroxyphenyl lignin (R04007, EC 1.11.1.7). Catalysed by peroxidase: 109205125, 109205281, 109205469, 109205963, 109206445, 109206987, 109208039, 109208228, 109208307, 109208508, 109209821, 109209832, 109209833, 109209835, 109209837, 109209838, 109210461, 109210470, 109211677, 109212375, 109212392, 109213302, 109213731, 109213843, 109213933, 109214329, 109214729, 109215164, 109215166, 109215884, 109216029, 109216609, 109217331, 109217340, 109219075, 109219730, 109220012, 109220071, 109220699, 109220910, 109220932, 109221828, 109221969, 109222274, 109222867, 109222909, 109223055, 109223320, 109223321, 109224503, 109224671, 109224834, 109225801, 109225812, 109225813, 109225818, 109226033, 109226832, 109227564, 109228178, 109228834, 109228907, 109229091, 109229322, 109230534, 109230585, 109232993, 109233410, 109233928, 109234612, 109235008, 109235023, 109235038, 109235055, 109236221, 109236584, 109237172, 109237653, 109238422, 109238731, 109239099, 109239219, 109239443, 109240101, 109240170, 109240462, 109240832, 109240833, 109241163, 109241644, 109241688, 109241690, 109241790, 109241900, 109241907, 109242144, 109243004, 109243122, 109243889, 109243913, 109243963, 109243964, 109244050, 109244298, 109244548, 109244549; peroxiredoxin 6: 109209348, 109219378, 109220181.
- 5-O-Caffeoylshikimic acid <=> Caffeate. 5-O-Caffeoylshikimic acid + H2O <=> Caffeate + Shikimate (R10701, EC 3.1.1.-). Catalysed by caffeoylshikimate esterase: 109208011, 109221755, 109221787, 109226043, 109239580, 109241506.
- Sinapoyl aldehyde <=> Sinapoyl-CoA. Sinapoyl aldehyde + CoA + NADP+ <=> Sinapoyl-CoA + NADPH + H+ (R02220, EC 1.2.1.44). Catalysed by cinnamoyl-CoA reductase: 109218000, 109223865.
- Sinapoyl aldehyde <=> Sinapate. Sinapoyl aldehyde + NAD+ + H2O <=> Sinapate + NADH + H+ (R07441, EC 1.2.1.68). Catalysed by coniferyl-aldehyde dehydrogenase: 109226531.
- Sinapoyl aldehyde <=> Sinapate. Sinapoyl aldehyde + NADP+ + H2O <=> Sinapate + NADPH + H+ (R07442, EC 1.2.1.68). Catalysed by coniferyl-aldehyde dehydrogenase: 109226531.
- Geranylgeranyl diphosphate <=> Phytyl diphosphate. Geranylgeranyl diphosphate + 3 H+ + 3 NADPH <=> Phytyl diphosphate + 3 NADP+ (R02063, EC 1.3.1.83). Catalysed by geranylgeranyl diphosphate/geranylgeranyl-bacteriochlorophyllide a reductase: 109223807, 109226123.
- Geranylgeranyl diphosphate <=> all-trans-Nonaprenyl diphosphate. Geranylgeranyl diphosphate + 5 Isopentenyl diphosphate <=> all-trans-Nonaprenyl diphosphate + 5 Diphosphate (R09251, EC 2.5.1.85). Catalysed by all-trans-nonaprenyl-diphosphate synthase: 109243898.
- (E,E)-Geranyllinalool <=> (E,E)-4,8,12-Trimethyltrideca-1,3,7,11-tetraene. (E,E)-Geranyllinalool + [Reduced NADPH---hemoprotein reductase] + Oxygen <=> (E,E)-4,8,12-Trimethyltrideca-1,3,7,11-tetraene + But-3-en-2-one + [Oxidized NADPH---hemoprotein reductase] + 2 H2O (R10562, EC 1.14.14.58). Catalysed by trimethyltridecatetraene/dimethylnonatriene synthase: 109231518.
- ent-7alpha-Hydroxykaur-16-en-19-oic acid <=> 6beta,7beta-Dihydroxykaurenoic acid. ent-7alpha-Hydroxykaur-16-en-19-oic acid + [Reduced NADPH---hemoprotein reductase] + Oxygen <=> 6beta,7beta-Dihydroxykaurenoic acid + [Oxidized NADPH---hemoprotein reductase] + H2O (R06296, EC 1.14.14.107). Catalysed by ent-kaurenoic acid monooxygenase: 109231433.
- all-trans-Neurosporene <=> beta-Zeacarotene (R04801, EC 5.5.1.19). Catalysed by lycopene beta-cyclase: 109233173.
- Dimethylallyl diphosphate <=> tRNA containing 6-isopentenyladenosine. Dimethylallyl diphosphate + tRNA adenine <=> Diphosphate + tRNA containing 6-isopentenyladenosine (R01122, EC 2.5.1.75). Catalysed by tRNA dimethylallyltransferase: 109226663, 109226935.
- cis-Zeatin <=> O-beta-D-Glucopyranosyl-cis-zeatin. UDP-glucose + cis-Zeatin <=> UDP + O-beta-D-Glucopyranosyl-cis-zeatin (R07260, EC 2.4.1.215). Catalysed by cis-zeatin O-glucosyltransferase: 109205565, 109212073, 109212074, 109212079, 109214445, 109215673, 109215674, 109217463, 109219528, 109219804, 109220642, 109221161, 109221240, 109222247, 109225996, 109227566, 109227567, 109227569, 109227570, 109227758, 109230414, 109231709, 109231872, 109234927, 109237422, 109241437, 109241971, 109242614.
- Dimethylallyl diphosphate <=> N6-(delta2-Isopentenyl)-adenosine 5'-monophosphate. Dimethylallyl diphosphate + AMP <=> Diphosphate + N6-(delta2-Isopentenyl)-adenosine 5'-monophosphate (R04038, EC 2.5.1.27). Catalysed by adenylate dimethylallyltransferase (cytokinin synthase): 109214324, 109216970, 109227133, 109231729, 109234959, 109236208, 109243717, 109244780.
- N6-(delta2-Isopentenyl)-adenosine 5'-monophosphate <=> trans-Zeatin riboside monophosphate. N6-(delta2-Isopentenyl)-adenosine 5'-monophosphate + [Reduced NADPH---hemoprotein reductase] + Oxygen <=> trans-Zeatin riboside monophosphate + [Oxidized NADPH---hemoprotein reductase] + H2O (R08055). Catalysed by cytokinin trans-hydroxylase: 109217046.
- Dihydrozeatin <=> Dihydrozeatin-O-glucoside. Dihydrozeatin + UDP-glucose <=> Dihydrozeatin-O-glucoside + UDP (R08076, EC 2.4.1.-). Catalysed by UDP-glucosyltransferase 73C: 109205540, 109212352, 109221625, 109228926, 109237507, 109237515, 109238640.
- N6-(Delta2-Isopentenyl)-adenine <=> Adenine. N6-(Delta2-Isopentenyl)-adenine + H2O + Acceptor <=> Adenine + 3-Methyl-2-butenal + Reduced acceptor (R05708, EC 1.5.99.12). Catalysed by cytokinin dehydrogenase: 109207622, 109211291, 109217037, 109226073, 109226138, 109231758, 109232925.
- Dimethylallyl diphosphate <=> Isopentenyladenosine-5'-triphosphate. Dimethylallyl diphosphate + ATP <=> Isopentenyladenosine-5'-triphosphate + Diphosphate (R08051, EC 2.5.1.112). Catalysed by adenylate dimethylallyltransferase (cytokinin synthase): 109214324, 109216970, 109227133, 109231729, 109234959, 109236208, 109243717, 109244780.
- Isopentenyladenosine-5'-triphosphate <=> trans-Zeatin riboside triphosphate. Isopentenyladenosine-5'-triphosphate + [Reduced NADPH---hemoprotein reductase] + Oxygen <=> trans-Zeatin riboside triphosphate + [Oxidized NADPH---hemoprotein reductase] + H2O (R08053). Catalysed by cytokinin trans-hydroxylase: 109217046.
- Dimethylallyl diphosphate <=> 1-Hydroxy-2-methyl-2-butenyl 4-diphosphate. Dimethylallyl diphosphate + 2 Oxidized ferredoxin + H2O <=> 1-Hydroxy-2-methyl-2-butenyl 4-diphosphate + 2 Reduced ferredoxin + 2 H+ (R08210, EC 1.17.7.4). Catalysed by 4-hydroxy-3-methylbut-2-en-1-yl diphosphate reductase: 109230370.
- Menaquinone <=> Menaquinol. Menaquinone + H+ + NADH <=> Menaquinol + NAD+ (R02964, EC 1.6.5.2). Catalysed by NAD(P)H dehydrogenase (quinone): 109210645, 109215208, 109217454, 109218422, 109228814, 109229313, 109230970, 109240249.
- Phylloquinol <=> Phylloquinone. Phylloquinone + NADH + H+ <=> Phylloquinol + NAD+ (R03816, EC 1.6.5.2). Catalysed by NAD(P)H dehydrogenase (quinone): 109210645, 109215208, 109217454, 109218422, 109228814, 109229313, 109230970, 109240249.
- L-Glutamate <=> 2-Oxoglutarate. 2 L-Glutamate + NAD+ <=> L-Glutamine + 2-Oxoglutarate + NADH + H+ (R00093, EC 1.4.1.14). Catalysed by glutamate synthase (NADH): 109213942.
- 2-Oxoglutarate <=> Succinyl-CoA. 2-Oxoglutarate + CoA + NAD+ <=> Succinyl-CoA + CO2 + NADH + H+ (R08549, EC 1.2.1.105). Catalysed by 2-oxoglutarate dehydrogenase E1 component: 109221504, 109233001; dihydrolipoyl dehydrogenase: 109222903, 109225144, 109225151, 109233010, 109235719; 2-oxoglutarate dehydrogenase E2 component (dihydrolipoamide succinyltransferase): 109238819, 109240186.
- L-Glutamate <=> L-Glutamyl 5-phosphate. ATP + L-Glutamate <=> ADP + L-Glutamyl 5-phosphate (R00239, EC 2.7.2.11). Catalysed by delta-1-pyrroline-5-carboxylate synthetase: 109212426, 109233261.
- L-Glutamate <=> N-Acetyl-L-glutamate. Acetyl-CoA + L-Glutamate <=> CoA + N-Acetyl-L-glutamate (R00259, EC 2.3.1.1). Catalysed by glutamate N-acetyltransferase / amino-acid N-acetyltransferase: 109229522; amino-acid N-acetyltransferase: 109209498, 109211194.
- N-Acetyl-L-glutamate <=> N-Acetyl-L-glutamate 5-phosphate. ATP + N-Acetyl-L-glutamate <=> ADP + N-Acetyl-L-glutamate 5-phosphate (R02649, EC 2.7.2.8). Catalysed by acetylglutamate kinase: 109210538.
- Uroporphyrinogen I <=> Coproporphyrinogen I. Uroporphyrinogen I <=> Coproporphyrinogen I + 4 CO2 (R04972, EC 4.1.1.37). Catalysed by uroporphyrinogen decarboxylase: 109210063, 109228730, 109241260.
- Coproporphyrinogen III <=> Coproporphyrin III. Coproporphyrinogen III + 3 Oxygen <=> Coproporphyrin III + 3 Hydrogen peroxide (R04178, EC 1.3.3.15). Catalysed by protoporphyrinogen/coproporphyrinogen III oxidase: 109224203, 109233443.
- Protoporphyrin <=> Magnesium protoporphyrin. ATP + Protoporphyrin + Magnesium cation + H2O <=> ADP + Orthophosphate + Magnesium protoporphyrin + 2 H+ (R03877, EC 6.6.1.1). Catalysed by magnesium chelatase subunit H: 109229433; magnesium chelatase subunit D: 109218184; magnesium chelatase subunit I: 109230894.
- Magnesium protoporphyrin <=> Magnesium protoporphyrin monomethyl ester. S-Adenosyl-L-methionine + Magnesium protoporphyrin <=> S-Adenosyl-L-homocysteine + Magnesium protoporphyrin monomethyl ester (R04237, EC 2.1.1.11). Catalysed by magnesium-protoporphyrin O-methyltransferase: 109212410.
- Magnesium protoporphyrin monomethyl ester <=> 13(1)-Hydroxy-magnesium-protoporphyrin IX 13-monomethyl ester. Magnesium protoporphyrin monomethyl ester + NADPH + H+ + Oxygen <=> 13(1)-Hydroxy-magnesium-protoporphyrin IX 13-monomethyl ester + NADP+ + H2O (R06265, EC 1.14.13.81). Catalysed by magnesium-protoporphyrin IX monomethyl ester (oxidative) cyclase: 109242165.
- 13(1)-Hydroxy-magnesium-protoporphyrin IX 13-monomethyl ester <=> 13(1)-Oxo-magnesium-protoporphyrin IX 13-monomethyl ester. 13(1)-Hydroxy-magnesium-protoporphyrin IX 13-monomethyl ester + NADPH + H+ + Oxygen <=> 13(1)-Oxo-magnesium-protoporphyrin IX 13-monomethyl ester + NADP+ + 2 H2O (R06266, EC 1.14.13.81). Catalysed by magnesium-protoporphyrin IX monomethyl ester (oxidative) cyclase: 109242165.
- 13(1)-Oxo-magnesium-protoporphyrin IX 13-monomethyl ester <=> Divinylprotochlorophyllide. 13(1)-Oxo-magnesium-protoporphyrin IX 13-monomethyl ester + NADPH + H+ + Oxygen <=> Divinylprotochlorophyllide + NADP+ + 2 H2O (R06267, EC 1.14.13.81). Catalysed by magnesium-protoporphyrin IX monomethyl ester (oxidative) cyclase: 109242165.
- Heme <=> Heme O. Heme + H2O + trans,trans-Farnesyl diphosphate <=> Heme O + Diphosphate (R07411, EC 2.5.1.141). Catalysed by heme o synthase: 109209518.
- Heme O <=> Heme A. Heme O + H2O + 2 Acceptor <=> Heme A + 2 Reduced acceptor (R07412, EC 1.17.99.9). Catalysed by heme a synthase: 109211716, 109228157.
- Heme <=> Biliverdin. Heme + 6 Reduced ferredoxin + 3 Oxygen + 6 H+ <=> Biliverdin + Fe2+ + CO + 6 Oxidized ferredoxin + 3 H2O (R11579, EC 1.14.15.20). Catalysed by heme oxygenase (biliverdin-producing, ferredoxin): 109226495.
- 3-Phospho-D-glycerate <=> 3-Phospho-D-glyceroyl phosphate. ATP + 3-Phospho-D-glycerate <=> ADP + 3-Phospho-D-glyceroyl phosphate (R01512, EC 2.7.2.3). Catalysed by phosphoglycerate kinase: 109216682, 109219218, 109227128, 109227718, 109234107, 109234108, 109236975.
- 3-Phospho-D-glycerate <=> 3-Phosphonooxypyruvate. 3-Phospho-D-glycerate + NAD+ <=> 3-Phosphonooxypyruvate + NADH + H+ (R01513, EC 1.1.1.95). Catalysed by D-3-phosphoglycerate dehydrogenase / 2-oxoglutarate reductase: 109210691, 109214787, 109221201, 109224001, 109233716.
- L-Serine <=> Pyruvate. L-Serine <=> Pyruvate + Ammonia (R00220, EC 4.3.1.19). Catalysed by threonine dehydratase: 109214684, 109229701, 109233332.
- L-Serine <=> O-Phospho-L-serine. O-Phospho-L-serine + H2O <=> L-Serine + Orthophosphate (R00582, EC 3.1.3.3). Catalysed by phosphoserine phosphatase: 109239382.
- O-Phospho-L-serine <=> 3-Phosphonooxypyruvate. O-Phospho-L-serine + 2-Oxoglutarate <=> 3-Phosphonooxypyruvate + L-Glutamate (R04173, EC 2.6.1.52). Catalysed by phosphoserine aminotransferase: 109213539.
- L-Cystathionine <=> L-Homocysteine. L-Cystathionine + H2O <=> L-Homocysteine + Ammonia + Pyruvate (R01286, EC 4.4.1.13). Catalysed by cysteine-S-conjugate beta-lyase: 109218926, 109239251.
- 2-(2'-Methylthio)ethylmalic acid <=> 3-(2'-Methylthio)ethylmalic acid (R08620, EC 4.2.1.170). Catalysed by 3-isopropylmalate/(R)-2-methylmalate dehydratase large subunit: 109219614, 109232387, 109239310.
- 2-Oxo-5-methylthiopentanoic acid <=> Homomethionine. 2-Oxo-5-methylthiopentanoic acid + L-Amino acid <=> Homomethionine + 2-Oxo acid (R08622, EC 2.6.1.-). Catalysed by branched-chain amino acid aminotransferase: 109207780, 109211373, 109219791, 109228853, 109233330, 109239465, 109244694.
- 4-Methylthiobutylthiohydroximate <=> 3-Methylthiopropyl-desulfoglucosinolate. 4-Methylthiobutylthiohydroximate + UDP-glucose <=> 3-Methylthiopropyl-desulfoglucosinolate + UDP (R08668, EC 2.4.1.195). Catalysed by N-hydroxythioamide S-beta-glucosyltransferase: 109209750.
- L-Homocysteine <=> L-Methionine. 5-Methyltetrahydropteroyltri-L-glutamate + L-Homocysteine <=> Tetrahydropteroyltri-L-glutamate + L-Methionine (R04405, EC 2.1.1.14). Catalysed by 5-methyltetrahydropteroyltriglutamate--homocysteine methyltransferase: 109213532, 109220679, 109238602, 109238895.
- L-Homocysteine <=> L-Methionine. S-Methyl-L-methionine + L-Homocysteine <=> 2 L-Methionine (R11063, EC 2.1.1.10). Catalysed by homocysteine S-methyltransferase: 109218873, 109221165, 109227184.
- 2-Phospho-D-glycerate <=> Phosphoenolpyruvate. 2-Phospho-D-glycerate <=> Phosphoenolpyruvate + H2O (R00658, EC 4.2.1.11). Catalysed by enolase 1/2/3: 109210458, 109220796, 109227136, 109229518, 109229727.
- 2-Phospho-D-glycerate <=> 3-Phospho-D-glycerate (R01518, EC 5.4.2.11, 5.4.2.12). Catalysed by 2,3-bisphosphoglycerate-dependent phosphoglycerate mutase: 109208462, 109237603; 2,3-bisphosphoglycerate-independent phosphoglycerate mutase: 109206139, 109228560; 2,3-bisphosphoglycerate-dependent phosphoglycerate mutase: 109237884.
- Ammonia <=> L-Glutamine. L-Glutamine + H2O <=> L-Glutamate + Ammonia (R00256, EC 6.3.5.5). Catalysed by carbamoyl-phosphate synthase large subunit: 109208895, 109234345; carbamoyl-phosphate synthase small subunit: 109211295.
- L-Proline <=> (S)-1-Pyrroline-5-carboxylate. L-Proline + NAD+ <=> (S)-1-Pyrroline-5-carboxylate + NADH + H+ (R01248, EC 1.5.1.2). Catalysed by pyrroline-5-carboxylate reductase: 109209706.
- L-Proline <=> (S)-1-Pyrroline-5-carboxylate. L-Proline + NADP+ <=> (S)-1-Pyrroline-5-carboxylate + NADPH + H+ (R01251, EC 1.5.1.2). Catalysed by pyrroline-5-carboxylate reductase: 109209706.
- L-Proline <=> (S)-1-Pyrroline-5-carboxylate. L-Proline + Quinone <=> (S)-1-Pyrroline-5-carboxylate + Hydroquinone (R01253, EC 1.5.5.2). Catalysed by proline dehydrogenase: 109205646, 109226068.
- ATP + Glycerol <=> ADP + sn-Glycerol 3-phosphate (R00847, EC 2.7.1.30). Catalysed by glycerol kinase: 109221820.
- Links sn-Glycerol 3-phosphate and Glycerol. sn-Glycerol 3-phosphate + H2O <=> Glycerol + Orthophosphate (R00841, EC 3.1.3.21). Catalysed by (DL)-glycerol-3-phosphatase: 109234217.
- ADP <=> ATP. ATP + H2O <=> ADP + Orthophosphate (R00086, EC 3.6.1.15, 3.6.1.5). Catalysed by apyrase: 109219199; nucleoside-triphosphatase: 109231962; apyrase: 109213050, 109219741, 109233140, 109239449.
- Links 1-Acylglycerol and Glycerol. 1-Acylglycerol + H2O <=> Glycerol + Fatty acid (R01351, EC 3.1.1.23). Catalysed by acylglycerol lipase: 109209541, 109219014, 109224775, 109227171, 109236488, 109243159.
- Links D-Glyceraldehyde and D-Glycerate. D-Glyceraldehyde + NAD+ + H2O <=> D-Glycerate + NADH + H+ (R01752, EC 1.2.1.3). Catalysed by aldehyde dehydrogenase (NAD+): 109226769, 109227124, 109235412, 109240285, 109242120; aldehyde dehydrogenase family 7 member A1: 109212832.
- Links Triacylglycerol and 1,2-Diacyl-sn-glycerol. Triacylglycerol + H2O <=> 1,2-Diacyl-sn-glycerol + Fatty acid (R02250, EC 3.1.1.3). Catalysed by TAG lipase / steryl ester hydrolase / phospholipase A2 / LPA acyltransferase: 109213454, 109243821.
- 1,2-Diacyl-sn-glycerol <=> Phosphatidate. Phosphatidate + H2O <=> 1,2-Diacyl-sn-glycerol + Orthophosphate (R02239, EC 3.1.3.4). Catalysed by phosphatidate phosphatase LPIN: 109224963, 109224964, 109232869, 109236738; diacylglycerol diphosphate phosphatase / phosphatidate phosphatase: 109209068, 109217799, 109221170, 109241642.
- Phosphatidylserine <=> Phosphatidylethanolamine. Phosphatidylserine <=> Phosphatidylethanolamine + CO2 (R02055, EC 4.1.1.65). Catalysed by phosphatidylserine decarboxylase: 109213573, 109227177.
- Phosphatidylethanolamine <=> Phosphatidate. Phosphatidylethanolamine + H2O <=> Ethanolamine + Phosphatidate (R02051, EC 3.1.4.4). Catalysed by phospholipase D1/2: 109209259, 109210666, 109212585, 109213199, 109216179, 109221980, 109223848, 109224813, 109229116, 109237610, 109238075, 109238503, 109239118, 109239126, 109239764, 109242364; phospholipase D3/4: 109234036.
- Phosphatidate <=> CDP-diacylglycerol. CTP + Phosphatidate <=> Diphosphate + CDP-diacylglycerol (R01799, EC 2.7.7.41). Catalysed by phosphatidate cytidylyltransferase: 109231920, 109232339, 109236438, 109237773.
- Phosphatidylcholine <=> Phosphatidate. Phosphatidylcholine + H2O <=> Phosphatidate + Choline (R01310, EC 3.1.4.4). Catalysed by phospholipase D1/2: 109209259, 109210666, 109212585, 109213199, 109216179, 109221980, 109223848, 109224813, 109229116, 109237610, 109238075, 109238503, 109239118, 109239126, 109239764, 109242364; phospholipase D3/4: 109234036.
- Phosphatidate <=> 1-Acyl-sn-glycerol 3-phosphate. Phosphatidate + CoA <=> 1-Acyl-sn-glycerol 3-phosphate + Acyl-CoA (R02241, EC 2.3.1.51). Catalysed by 1-acyl-sn-glycerol-3-phosphate acyltransferase: 109234232; lysocardiolipin and lysophospholipid acyltransferase: 109208550, 109229986, 109234372; lysophospholipid acyltransferase: 109236901, 109243930; lysophosphatidic acid acyltransferase / lysophosphatidylinositol acyltransferase: 109207660, 109210705, 109241095; TAG lipase / steryl ester hydrolase / phospholipase A2 / LPA acyltransferase: 109213454, 109243821.
